Fructose and mannose metabolism in Streptococcus mitis SK579
Subsystem of AGORA2 Streptococcus mitis SK579, a genome-scale metabolic model of Streptococcus mitis SK579, version 2.01. It holds 10 reactions and 18 genes.

- ATP + Erythritol <=> ADP + D-Erythritol 4-phosphate in the cytosol. ATP:erythritol 4-phosphotransferase, encoded by HMPREF1110_RS09880 or WP_000076677.1.
- ATP + L-fucose => ADP + L-Fucose 1-phosphate + H+ in the cytosol. Fucokinase (EC 2.7.1.52), encoded by HMPREF1110_RS09575 or WP_000640804.1.
- ATP + D-Mannose => ADP + H+ + D-Mannose 6-phosphate in the cytosol. Hexokinase (D-Mannose:ATP) (EC 2.7.1.1, 2.7.1.7), no gene assigned.
- D-Mannose 6-phosphate <=> D-Fructose 6-phosphate in the cytosol. Mannose-6-Phosphate Isomerase (EC 5.3.1.8), encoded by WP_001294272.1 or HMPREF1110_RS05385.
- H2O + NAD+ + Salicylaldehyde <=> 2 H+ + NADH + Salicylic acid, o-Hydroxybenzoic acid in the cytosol. salicylaldehyde:NAD+ oxidoreductase, encoded by WP_000542462.1 or HMPREF1110_RS06730.
- D-glucose <=> D-Fructose in the cytosol. xylose isomerase (EC 5.3.1.5), encoded by HMPREF1110_RS06040 or KK076_RS00970 [WP_000018268.1].
- ATP + D-Fructose => ADP + D-Fructose 6-phosphate + H+ in the cytosol. Hexokinase (D-Fructose:ATP) (EC 2.7.1.1, 2.7.1.4), encoded by WP_000164316.1 or HMPREF1110_RS07855.
- ATP + D-Fructose => ADP + D-Fructose 1-phosphate + H+ in the cytosol. Ketohexokinase (EC 2.7.1.3), encoded by HMPREF1110_RS05120.
- D-Fructose 1-phosphate <=> Dihydroxyacetone phosphate + D-Glyceraldehyde in the cytosol. D-Fructose 1-Phosphate D-Glyceraldehyde-3-Phosphate-Lyase (EC 4.1.2.13), encoded by HMPREF1110_RS07220.
- ATP + D-Glyceraldehyde => ADP + Glyceraldehyde 3-phosphate + H+ in the cytosol. Triokinase (EC 2.7.1.28), encoded by HMPREF1110_RS11720 or WP_000691321.1 or HMPREF1110_RS03630 or HMPREF1110_RS04315.

Genes: HMPREF1110_RS09880, WP_000076677.1, HMPREF1110_RS07220, HMPREF1110_RS09575, WP_000640804.1, WP_000164316.1, HMPREF1110_RS07855, HMPREF1110_RS05120, WP_001294272.1, HMPREF1110_RS05385, WP_000542462.1, HMPREF1110_RS06730, HMPREF1110_RS11720, WP_000691321.1, HMPREF1110_RS03630, HMPREF1110_RS04315, HMPREF1110_RS06040, KK076_RS00970